One subsystem of Path2Models BMID000000141727, a genome-scale metabolic model of Escherichia coli O6:H1 (strain CFT073 / ATCC 700928 / UPEC): 11 reactions and 10 genes.
The model assigns no subsystems; reactions are grouped by the KEGG pathway of their KEGG reaction, so a group may be only a fragment of its pathway. Arrows are two-way because the pipeline did not curate directions.

1. (S)-3-Hydroxybutanoyl-CoA hydro-lyase, EC 4.2.1.-, 4.2.1.116, 4.2.1.17, 4.2.1.55
   H2O + crotonoyl-CoA(4-) ⇌ (S)-3-hydroxybutanoyl-CoA(4-)  (intracellular)
   Genes: c2886 or c4793

2. R07833, EC 2.3.1.-
   CoA + 3-hydroxy-5- oxohexanoyl-CoA ⇌ acetyl-CoA(4-) + (S)-3-hydroxybutanoyl-CoA(4-)  (intracellular)

3. 3-hydroxy-5-oxohexanoyl-CoA:acetate CoA-transferase, EC 2.8.3.-, 2.8.3.8
   acetate + 3-hydroxy-5- oxohexanoyl-CoA ⇌ acetyl-CoA(4-) + 3-hydroxy-5-oxohexanoate  (intracellular)
   Genes: c2764 or c2765

4. R07831, EC 3.7.1.-
   H2O + Dihydrophloroglucinol ⇌ H(+) + 3-hydroxy-5-oxohexanoate  (intracellular)

5. 4-Nitrophenyl phosphate phosphohydrolase, EC 3.1.3.1, 3.1.3.2, 3.1.3.41
   H2O + 4-nitrophenyl phosphate ⇌ H(+) + 4-nitrophenolate + phosphate  (intracellular)
   Genes: c0490 or c1121 or c5045

6. Benzoyl phosphate phosphohydrolase, EC 3.6.1.7
   H2O + Benzoyl phosphate ⇌ 2 H(+) + benzoate + phosphate  (intracellular)
   Genes: c1106

7. Acylamide aminohydrolase, EC 3.5.1.13, 3.5.1.4, 3.5.5.1
   H2O + benzamide ⇌ NH4(+) + benzoate  (intracellular)
   Genes: c2457

8. R05420, EC 3.1.1.-, 3.1.1.92
   H2O + 4-sulfomuconolactone ⇌ H(+) + maleylacetate + HSO(3)(-)  (intracellular)
   Genes: c0596

9. Gallate carboxy-lyase, EC 4.1.1.59
   H(+) + gallate ⇌ CO(2) + pyrogallol  (intracellular)

10. 1,2,3,5-Tetrahydroxybenzene:1,2,3-trihydroxybenzene hydroxytransferase, EC 1.97.1.2
   pyrogallol + 1,2,3,5-tetrahydroxybenzene ⇌ phloroglucinol + 1,2,3,5-tetrahydroxybenzene  (intracellular)

11. dihydrophloroglucinol:NADP+ oxidoreductase, EC 1.3.1.57
   H(+) + phloroglucinol + NADPH ⇌ Dihydrophloroglucinol + NADP(+)  (intracellular)

Subsystem: Aminobenzoate degradation